Cardiolipin Biosynthesis CL(8:0/12:0/i-16:0/i-22:0) (SMP0305329)

Organism: Mus musculus
Category: Metabolite Pathway / Metabolic

Description
Cardiolipin (CL) is an important component of the inner mitochondrial membrane where it constitutes about 20% of the total lipid composition. It is essential for the optimal function of numerous enzymes that are involved in mitochondrial energy metabolism (Wikipedia). Cardiolipin biosynthesis occurs mainly in the mitochondria, but there also exists an alternative synthesis route for CDP-diacylglycerol that takes place in the endoplasmic reticulum. This second route may supplement this pathway. All membrane-localized enzymes are coloured dark green in the image. First, dihydroxyacetone phosphate (or glycerone phosphate) from glycolysis is used by the cytosolic enzyme glycerol-3-phosphate dehydrogenase [NAD(+)] to synthesize sn-glycerol 3-phosphate. Second, the mitochondrial outer membrane enzyme glycerol-3-phosphate acyltransferase esterifies an acyl-group to the sn-1 position of sn-glycerol 3-phosphate to form 1-acyl-sn-glycerol 3-phosphate (lysophosphatidic acid or LPA). Third, the enzyme 1-acyl-sn-glycerol-3-phosphate acyltransferase converts LPA into phosphatidic acid (PA or 1,2-diacyl-sn-glycerol 3-phosphate) by esterifying an acyl-group to the sn-2 position of the glycerol backbone. PA is then transferred to the inner mitochondrial membrane to continue cardiolipin synthesis. Fourth, magnesium-dependent phosphatidate cytidylyltransferase catalyzes the conversion of PA into CDP-diacylglycerol. Fifth, CDP-diacylglycerol--glycerol-3-phosphate 3-phosphatidyltransferase synthesizes phosphatidylglycerophosphate (PGP). Sixth, phosphatidylglycerophosphatase and protein-tyrosine phosphatase dephosphorylates PGP to form phosphatidylglycerol (PG). Last, cardiolipin synthase catalyzes the synthesis of cardiolipin by transferring a phosphatidyl group from a second CDP-diacylglycerol to PG. It requires a divalent metal cation cofactor.

References
PMID 3027100, PMID 3755721, PMID 3015943, PMID 1721057, PMID 16682971, PMID 16141072